SRR9220731.asm1 (Gibbons-Lab/2021_microbiome_course_data): Reactions with no subsystem
Organism: an organism or community that the file does not name
45 reactions and 28 genes.

reaction | equation | compartment | EC | gene rule | PMID
AALDH: Aryl alcohol dehydrogenase | NADH + Phenylacetaldehyde <=> NAD+ + Phenylethyl alcohol | cytosol | - | - | -
AHMMPS2: Phosphomethylpyrimidine synthase | 5-amino-1-(5-phospho-D-ribosyl)imidazole + S-Adenosyl-L-methionine => 4-Amino-2-methyl-5-phosphomethylpyrimidine + Carbon monoxide + 5'-Deoxyadenosine + Formate + H+ + L-Methionine | cytosol | - | k141_44_16 | -
AHMMPDPT: 4-amino-5-hydroxymethyl-2-methylpyrimidine 5-phosphotransferase (ATP) | 4-Amino-2-methyl-5-phosphomethylpyrimidine + ATP => 2-Methyl-4-amino-5-hydroxymethylpyrimidine diphosphate + ADP + H+ | cytosol | - | - | -
Growth: Biomass reaction | 0.000223 10-Formyltetrahydrofolate + 0.513689 L-Alanine + 0.000223 S-Adenosyl-L-methionine + 0.295792 L-Arginine + 0.241055 L-Asparagine + 0.241055 L-Aspartate + 54.1248 ATP + 0.005205 Calcium + 0.005205 Chloride + 0.000576 CoA + 0.0001 Co2+ + 0.133508 CTP + 0.000709 Copper + 0.09158 L-Cysteine + 0.026166 DATP + 0.027017 DCTP + 0.027017 DGTP + 0.026166 DTTP + 0.000223 FAD + 0.006715 Fe2+ + 0.007808 Iron (Fe3+) + 0.26316 L-Glutamine + 0.26316 L-Glutamate + 0.612638 Glycine + 0.215096 GTP + 48.6015 H2O + 0.094738 L-Histidine + 0.290529 L-Isoleucine + 0.195193 Potassium + 0.450531 L-Leucine + 0.343161 L-Lysine + 0.153686 L-Methionine + 0.008675 Magnesium + 0.000223 5,10-Methylenetetrahydrofolate + 0.000691 Manganese + 0.0001 Menaquinol 8 + 0.001831 NAD+ + 0.000447 NADP+ + 0.185265 L-Phenylalanine + 0.221055 L-Proline + 0.000223 Pyridoxal 5'-phosphate + 0.000223 Riboflavin C17H20N4O6 + 0.215792 L-Serine + 0.004338 Sulfate + 0.000223 5,6,7,8-Tetrahydrofolate + 0.000223 Thiamine diphosphate + 0.253687 L-Threonine + 0.056843 L-Tryptophan + 0.137896 L-Tyrosine + 0.1 Undecaprenyl-diphospho-N-acetylmuramoyl-(N-acetylglucosamine)-L-ala-D-glu-meso-2,6-diaminopimeloyl-D-ala-D-ala + 0.144104 UTP + 0.423162 L-Valine + 0.000341 Zinc => 53.95 ADP + 53.95 H+ + 53.9457 Phosphate + 0.773903 Diphosphate | cytosol | - | - | -
AIRCra: Phosphoribosylaminoimidazole carboxylase | 5-amino-1-(5-phospho-D-ribosyl)imidazole + ATP + CO2 + H2O => 5-Carboxyamino-1-(5-phospho-D-ribosyl)imidazole + ADP + 2 H+ + Phosphate | cytosol | - | k141_64_136 | -
AIRCrb: Phosphoribosylaminoimidazole carboxymutase | 5-Carboxyamino-1-(5-phospho-D-ribosyl)imidazole => 5-amino-1-(5-phospho-D-ribosyl)imidazole-4-carboxylate | cytosol | - | k141_64_137 | -
ANSN: Anthranilate synthase (NH3) | Chorismate + Ammonia => Anthranilate + H2O + Pyruvate | cytosol | - | k141_30_20 and k141_8_15 | -
ACLSa_1: Pyruvate acetaldehydetransferase (decarboxylating) | 2 H+ + Pyruvate + Thiamine diphosphate => 2-(alpha-Hydroxyethyl)thiamine diphosphate + CO2 | cytosol | - | k141_65_131 and k141_65_132 | -
ACHBS2: 2-aceto-2-hydroxybutanoate synthase | 2-(alpha-Hydroxyethyl)thiamine diphosphate + 2-Oxobutanoate => (S)-2-Aceto-2-hydroxybutanoate + H+ + Thiamine diphosphate | cytosol | - | k141_65_131 and k141_65_132 | -
PDC | 2-(alpha-Hydroxyethyl)thiamine diphosphate <=> Acetaldehyde + Thiamine diphosphate | cytosol | - | - | -
ACLSb_1: Acetolactate synthase | 2-(alpha-Hydroxyethyl)thiamine diphosphate + Pyruvate => (S)-2-Acetolactate + H+ + Thiamine diphosphate | cytosol | - | k141_65_131 and k141_65_132 | -
ASNN_1: L-asparaginase | L-Asparagine + H2O => L-Aspartate + H+ + Ammonia | cytosol | - | k141_64_149 | -
ASPO5_2: L-aspartate oxidase (deaminating; oxaloacetate) | L-Aspartate + H2O + O2 => Hydrogen peroxide + H+ + Ammonia + Oxaloacetate | cytosol | - | k141_28_41 | -
CRTNh: Creatinine amidohydrolase | Creatinine + H2O => Creatine cytosol | cytosol | 3.5.2.10 | k141_44_118 | -
CTPS1_2: CTP synthase (NH3) | ATP + Ammonia + UTP => ADP + CTP + H+ + Phosphate | cytosol | - | k141_53_30 | -
CYSLY3: Cysteine lyase (nadph) | L-Cysteine + H+ + NADPH => L-Alanine + Hydrogen sulfide + NADP+ | cytosol | - | k141_53_35 | -
FGFT | N2-Formyl-N1-(5-phospho-D-ribosyl)glycinamide + 2 H+ + 5,6,7,8-Tetrahydrofolate => N1-(5-Phospho-D-ribosyl)glycinamide + H2O + 5,10-Methenyltetrahydrofolate | cytosol | - | k141_64_110 | -
FLDR: Flavodoxin reductase (NADPH) | Flavodoxin (oxidized) - obsolete + H+ + NADPH => Flavodoxin (reduced) - obsolete + NADP+ | cytosol | 1.19.1.1 | - | -
GALM: Aldose 1 epimerase | D-Galactose <=> Alpha D galactose | cytosol | - | - | -
GALK2: Galactokinase | Alpha D galactose + ATP => ADP + Alpha-D-Galactose 1-phosphate + H+ | cytosol | - | k141_26_31 | -
GLNS_1: Glutamine synthetase | ATP + L-Glutamate + Ammonia => ADP + L-Glutamine + Phosphate | cytosol | - | k141_64_83 | -
GLUTRS_2: Glutamyl tRNA synthetase | ATP + L-Glutamate + TRNA (Glu) => AMP + L-Glutamyl-tRNA(Glu) + Diphosphate | cytosol | - | k141_40_71 | -
GOX: Glycine oxidase | Glycine + H2O + O2 => Glyoxylate + Hydrogen peroxide + H+ + Ammonia | cytosol | - | k141_64_62 | -
GRXR: Glutaredoxin reductase | Glutaredoxin (oxidized) + 2 Reduced glutathione => Glutaredoxin (reduced) + Oxidized glutathione | cytosol | 1.8.4.2 | - | -
H2CO3D2: Carboxylic acid dissociation | H+ + Bicarbonate <=> Carbonic acid | cytosol | - | none (spontaneous) | -
HISTDa_1: Histidinol dehydrogenase | L-Histidinol + NAD+ => 2 H+ + L-Histidinal + NADH | cytosol | - | k141_58_52 | -
HISTDb_1: Histidinal dehydrogenase | H2O + L-Histidinal + NAD+ => H+ + L-Histidine + NADH | cytosol | - | k141_58_52 | -
MECDPDH3_syn: 2C-methyl-D-erythritol 2,4 cyclodiphosphate dehydratase (FRDX) | 2-C-methyl-D-erythritol 2,4-cyclodiphosphate + 2 Reduced ferredoxin + H+ => 2 Oxidized ferredoxin + 1-hydroxy-2-methyl-2-(E)-butenyl 4-diphosphate + H2O | cytosol | - | k141_44_32 | -
NADHPO: NADH peroxidase | Hydrogen peroxide + H+ + NADH => 2 H2O + NAD+ | cytosol | 1.11.1.1 | k141_35_25 or k141_49_34 or (k141_49_34 and k141_49_35) | -
NOX: NADH oxidase | H+ + NADH + O2 => Hydrogen peroxide + NAD+ | cytosol | 1.6.3.1, 1.6.3.3 | k141_35_25 | -
PREN: Prenyl transferase | Farnesyl diphosphate + 4 Isopentenyl diphosphate => All-trans-Heptaprenyl diphosphate + 4 Diphosphate | cytosol | - | k141_15_34 | -
THRD_L_1: L-threonine deaminase | L-Threonine => 2-Oxobutanoate + H+ + Ammonia | cytosol | - | k141_19_22 | -
TRPS3_1: Tryptophan synthase | C'-(3-Indolyl)-glycerol 3-phosphate => Glyceraldehyde 3-phosphate + Indole | cytosol | - | k141_46_5 and k141_46_6 | -
TRPS2_1: Tryptophan synthase | Indole + L-Serine <=> H2O + L-Tryptophan | cytosol | - | k141_46_5 and k141_46_6 | -
araphe3: Aromatic amino acid aminotransferase phenylalanine | Indolepyruvate + L-Phenylalanine <=> Phenylpyruvate + L-Tryptophan | cytosol | - | k141_49_21 | -
araphe1: Aromatic amino acid aminotransferase phenylalanine | 4-Methyl-2-oxopentanoate + L-Phenylalanine <=> L-Leucine + Phenylpyruvate | cytosol | - | k141_49_21 | -
aratry1: Aromatic amino acid aminotransferase tryptophan | 4-Methyl-2-oxopentanoate + L-Tryptophan <=> Indolepyruvate + L-Leucine | cytosol | - | k141_49_21 | -
aratry2: Aromatic amino acid aminotransferase tryptophan | (S)-3-Methyl-2-oxopentanoate + L-Tryptophan <=> L-Isoleucine + Indolepyruvate | cytosol | - | k141_49_21 | -
araphe2: Aromatic amino acid aminotransferase phenylalanine | (S)-3-Methyl-2-oxopentanoate + L-Phenylalanine <=> L-Isoleucine + Phenylpyruvate | cytosol | - | k141_49_21 | -
aratyr2: Aromatic amino acid aminotransferase tyrosine | (S)-3-Methyl-2-oxopentanoate + L-Tyrosine <=> 3-(4-Hydroxyphenyl)pyruvate + L-Isoleucine | cytosol | - | k141_49_21 | -
aratyr1: Aromatic amino acid aminotransferase tyrosine | 4-Methyl-2-oxopentanoate + L-Tyrosine <=> 3-(4-Hydroxyphenyl)pyruvate + L-Leucine | cytosol | - | k141_49_21 | -
aratyr3: Aromatic amino acid aminotransferase tyrosine | Phenylpyruvate + L-Tyrosine <=> 3-(4-Hydroxyphenyl)pyruvate + L-Phenylalanine | cytosol | - | k141_49_21 | -
aratyr4: Aromatic amino acid aminotransferase tyrosine | Indolepyruvate + L-Tyrosine <=> 3-(4-Hydroxyphenyl)pyruvate + L-Tryptophan | cytosol | - | k141_49_21 | -
PHEOR: L-phenylalanine oxidoreductase (decarboxylating) | O2 + L-Phenylalanine => CO2 + H2O + 2 Phenylacetamide | cytosol | - | - | -
AMID2_1: Amidase | H2O + 2 Phenylacetamide => H+ + Ammonia + Phenylacetic acid | cytosol | - | k141_65_18 | -